Glycerolipid metabolism in Ligilactobacillus salivarius
Subsystem of Lactobacillus salivarius strain CCuG44481 (Tjmoutinho/Lactobacillus), a genome-scale metabolic model of Ligilactobacillus salivarius. It holds 3 reactions and 5 genes.
The model file names no subsystems; reactions are grouped by the subsystem or pathway that their identifiers have in BiGG, VMH, KEGG or MetaCyc, so a group may be only a fragment of its pathway.

- NAD + Glycerol ⇌ NADH + H+ + Glycerone in the cytosol. glycerol:NAD+ 2-oxidoreductase (EC 1.1.1.6), encoded by 1624__SBML_DOT@SBML_DOT__peg_._436 or 1624__SBML_DOT@SBML_DOT__peg_._436.
- ATP + Glycerol ⇌ ADP + H+ + Glycerol-3-phosphate in the cytosol. ATP:glycerol 3-phosphotransferase (EC 2.7.1.30), encoded by 1624__SBML_DOT@SBML_DOT__peg_._1481.
- NAD + Glycerol ⇌ NADH + H+ + D-Glyceraldehyde in the cytosol. Glycerol:NAD+ oxidoreductase (EC 1.1.1.-, 1.1.1.1, 1.1.1.21), encoded by 1624__SBML_DOT@SBML_DOT__peg_._1412 or 1624__SBML_DOT@SBML_DOT__peg_._1507 or 1624__SBML_DOT@SBML_DOT__peg_._1649.

Genes: 1624__SBML_DOT@SBML_DOT__peg_._436, 1624__SBML_DOT@SBML_DOT__peg_._1481, 1624__SBML_DOT@SBML_DOT__peg_._1412, 1624__SBML_DOT@SBML_DOT__peg_._1507, 1624__SBML_DOT@SBML_DOT__peg_._1649